Biosynthesis of amino acids - Citrobacter sp. XT1-2-2
KEGG pathway cix01230
Organism: Citrobacter sp. XT1-2-2 (Prokaryotes > Bacteria > Enterobacteria > Citrobacter)
Projected from a reference pathway through KEGG orthologs, so not all of it need apply to this organism.
Only part of this genome's gene assignments is listed here.
Class: Pathway map

This map presents a modular architecture of the biosynthesis pathways of twenty amino acids, which may be viewed as consisting of the core part and its extensions. The core part is the KEGG module for conversion of three-carbon compounds from glyceraldehyde-3P to pyruvate, together with the pathways around serine and glycine. This KEGG module is the most conserved one in the KEGG MODULE database and is found in almost all the completely sequenced genomes. The extensions are the pathways containing the reaction modules RM001, RM033, RM032, and RM002 for biosynthesis of branched-chain amino acids (left) and basic amino acids (bottom), and the pathways for biosynthesis of histidine and aromatic amino acids (top right). It is interesting to note that the so-called essential amino acids that cannot be synthesized in human and other organisms generally appear in these extensions. Furthermore, the bottom extension of basic amino acids appears to be most divergent containing multiple pathways for lysine biosynthesis and multiple gene sets for arginine biosynthesis.

[Valine/isoleucine biosynthesis, pyruvate => valine / 2-oxobutanoate => isoleucine (module M00019, complete in this genome)]
1) Pyruvate => (S)-2-Acetolactate. (S)-2-Acetolactate + CO2 <=> 2 Pyruvate (R00226, EC 2.2.1.6). Catalysed by acetolactate synthase I/II/III large subunit: ilvB (M4I31_00125), ilvI (M4I31_19770), ilvG (M4I31_23745); acetolactate synthase I/III small subunit: ilvN (M4I31_00130), ilvN (M4I31_19765); acetolactate synthase II small subunit: ilvM (M4I31_23740).
2) (S)-2-Acetolactate <=> 3-Hydroxy-3-methyl-2-oxobutanoic acid (R05071, EC 1.1.1.86). Catalysed by ketol-acid reductoisomerase: ilvC (M4I31_23710).
3) 3-Hydroxy-3-methyl-2-oxobutanoic acid => (R)-2,3-Dihydroxy-3-methylbutanoate. (R)-2,3-Dihydroxy-3-methylbutanoate + NADP+ <=> 3-Hydroxy-3-methyl-2-oxobutanoic acid + NADPH + H+ (R04440, EC 1.1.1.86). Catalysed by ketol-acid reductoisomerase: ilvC.
  Alternative to steps 2-3: (S)-2-Acetolactate => (R)-2,3-Dihydroxy-3-methylbutanoate. (R)-2,3-Dihydroxy-3-methylbutanoate + NADP+ <=> (S)-2-Acetolactate + NADPH + H+ (R04439, EC 1.1.1.86). Catalysed by ketol-acid reductoisomerase: ilvC.
4) (R)-2,3-Dihydroxy-3-methylbutanoate => 3-Methyl-2-oxobutanoic acid. (R)-2,3-Dihydroxy-3-methylbutanoate <=> 3-Methyl-2-oxobutanoic acid + H2O (R04441, EC 4.2.1.9). Catalysed by dihydroxy-acid dehydratase: ilvD (M4I31_23730).
5) 3-Methyl-2-oxobutanoic acid <=> L-Valine. L-Valine + 2-Oxoglutarate <=> 3-Methyl-2-oxobutanoic acid + L-Glutamate (R01214, EC 2.6.1.42). Catalysed by branched-chain amino acid aminotransferase: M4I31_23735.
6) New starting compound: 2-Oxobutanoate => (S)-2-Aceto-2-hydroxybutanoate. Pyruvate + 2-Oxobutanoate <=> (S)-2-Aceto-2-hydroxybutanoate + CO2 (R08648, EC 2.2.1.6). Catalysed by acetolactate synthase I/II/III large subunit: ilvB, ilvI, ilvG; acetolactate synthase I/III small subunit: ilvN; acetolactate synthase II small subunit: ilvM.
7) (S)-2-Aceto-2-hydroxybutanoate <=> (R)-3-Hydroxy-3-methyl-2-oxopentanoate (R05069, EC 1.1.1.86). Catalysed by ketol-acid reductoisomerase: ilvC.
8) (R)-3-Hydroxy-3-methyl-2-oxopentanoate => (R)-2,3-Dihydroxy-3-methylpentanoate. (R)-2,3-Dihydroxy-3-methylpentanoate + NADP+ <=> (R)-3-Hydroxy-3-methyl-2-oxopentanoate + NADPH + H+ (R05068, EC 1.1.1.86). Catalysed by ketol-acid reductoisomerase: ilvC.
9) (R)-2,3-Dihydroxy-3-methylpentanoate => (S)-3-Methyl-2-oxopentanoic acid. (R)-2,3-Dihydroxy-3-methylpentanoate <=> (S)-3-Methyl-2-oxopentanoic acid + H2O (R05070, EC 4.2.1.9). Catalysed by dihydroxy-acid dehydratase: ilvD.
10) (S)-3-Methyl-2-oxopentanoic acid <=> L-Isoleucine. L-Isoleucine + 2-Oxoglutarate <=> (S)-3-Methyl-2-oxopentanoic acid + L-Glutamate (R02199, EC 2.6.1.42). Catalysed by branched-chain amino acid aminotransferase: M4I31_23735.

[Lysine biosynthesis, succinyl-DAP pathway, aspartate => lysine (module M00016, complete in this genome)]
1) L-Aspartate => 4-Phospho-L-aspartate. ATP + L-Aspartate <=> ADP + 4-Phospho-L-aspartate (R00480, EC 2.7.2.4). Catalysed by aspartate kinase: lysC (M4I31_10355), lysC (M4I31_22150); bifunctional aspartokinase / homoserine dehydrogenase 1: thrA (M4I31_20160); bifunctional aspartokinase / homoserine dehydrogenase 2: metL (M4I31_22635).
2) 4-Phospho-L-aspartate => L-Aspartate 4-semialdehyde. L-Aspartate 4-semialdehyde + Orthophosphate + NADP+ <=> 4-Phospho-L-aspartate + NADPH + H+ (R02291, EC 1.2.1.11). Catalysed by aspartate-semialdehyde dehydrogenase: asd (M4I31_01535).
3) L-Aspartate 4-semialdehyde => (2S,4S)-4-Hydroxy-2,3,4,5-tetrahydrodipicolinate. L-Aspartate 4-semialdehyde + Pyruvate <=> (2S,4S)-4-Hydroxy-2,3,4,5-tetrahydrodipicolinate + H2O (R10147, EC 4.3.3.7). Catalysed by 4-hydroxy-tetrahydrodipicolinate synthase: dapA (M4I31_06745), M4I31_11005.
4) (2S,4S)-4-Hydroxy-2,3,4,5-tetrahydrodipicolinate => 2,3,4,5-Tetrahydrodipicolinate. 2,3,4,5-Tetrahydrodipicolinate + NAD+ + H2O <=> (2S,4S)-4-Hydroxy-2,3,4,5-tetrahydrodipicolinate + NADH + H+ (R04198, EC 1.17.1.8). Catalysed by 4-hydroxy-tetrahydrodipicolinate reductase: dapB (M4I31_20005). Alternatively: 2,3,4,5-Tetrahydrodipicolinate + NADP+ + H2O <=> (2S,4S)-4-Hydroxy-2,3,4,5-tetrahydrodipicolinate + NADPH + H+ (R04199, EC 1.17.1.8). Catalysed by 4-hydroxy-tetrahydrodipicolinate reductase: dapB.
5) 2,3,4,5-Tetrahydrodipicolinate => N-Succinyl-2-L-amino-6-oxoheptanedioate. Succinyl-CoA + 2,3,4,5-Tetrahydrodipicolinate + H2O <=> CoA + N-Succinyl-2-L-amino-6-oxoheptanedioate (R04365, EC 2.3.1.117). Catalysed by 2,3,4,5-tetrahydropyridine-2,6-dicarboxylate N-succinyltransferase: dapD (M4I31_19325).
6) N-Succinyl-2-L-amino-6-oxoheptanedioate => N-Succinyl-LL-2,6-diaminoheptanedioate. N-Succinyl-LL-2,6-diaminoheptanedioate + 2-Oxoglutarate <=> N-Succinyl-2-L-amino-6-oxoheptanedioate + L-Glutamate (R04475, EC 2.6.1.17). Catalysed by acetylornithine/N-succinyldiaminopimelate aminotransferase: M4I31_01805.
7) N-Succinyl-LL-2,6-diaminoheptanedioate => LL-2,6-Diaminoheptanedioate. N-Succinyl-LL-2,6-diaminoheptanedioate + H2O <=> Succinate + LL-2,6-Diaminoheptanedioate (R02734, EC 3.5.1.18). Catalysed by succinyl-diaminopimelate desuccinylase: dapE (M4I31_06780).
8) LL-2,6-Diaminoheptanedioate <=> meso-2,6-Diaminoheptanedioate (R02735, EC 5.1.1.7). Catalysed by diaminopimelate epimerase: dapF (M4I31_23540).
9) meso-2,6-Diaminoheptanedioate => L-Lysine. meso-2,6-Diaminoheptanedioate <=> L-Lysine + CO2 (R00451, EC 4.1.1.20). Catalysed by diaminopimelate decarboxylase: lysA (M4I31_04480).

[Methionine biosynthesis, aspartate => homoserine => methionine (module M00017, complete in this genome)]
1) L-Aspartate => 4-Phospho-L-aspartate. Reaction R00480 (lysC, thrA, metL), as in step 1 of module M00016.
2) 4-Phospho-L-aspartate => L-Aspartate 4-semialdehyde. Reaction R02291 (asd), as in step 2 of module M00016.
3) L-Aspartate 4-semialdehyde => L-Homoserine. L-Homoserine + NAD+ <=> L-Aspartate 4-semialdehyde + NADH + H+ (R01773, EC 1.1.1.3). Catalysed by bifunctional aspartokinase / homoserine dehydrogenase 1: thrA; bifunctional aspartokinase / homoserine dehydrogenase 2: metL. Alternatively: L-Homoserine + NADP+ <=> L-Aspartate 4-semialdehyde + NADPH + H+ (R01775, EC 1.1.1.3). Catalysed by bifunctional aspartokinase / homoserine dehydrogenase 1: thrA; bifunctional aspartokinase / homoserine dehydrogenase 2: metL.
4) L-Homoserine => O-Succinyl-L-homoserine. Succinyl-CoA + L-Homoserine <=> CoA + O-Succinyl-L-homoserine (R01777, EC 2.3.1.46). Catalysed by homoserine O-succinyltransferase/O-acetyltransferase: metA (M4I31_22300).
5) O-Succinyl-L-homoserine => L-Cystathionine. O-Succinyl-L-homoserine + L-Cysteine <=> L-Cystathionine + Succinate (R03260, EC 2.5.1.48). Catalysed by cystathionine gamma-synthase: metB (M4I31_22640).
6) From the product of step 3: L-Homoserine => O-Phospho-L-homoserine. ATP + L-Homoserine <=> ADP + O-Phospho-L-homoserine (R01771, EC 2.7.1.39). Catalysed by homoserine kinase: thrB (M4I31_20155).
7) O-Phospho-L-homoserine => L-Cystathionine. Reaction R13363.
8) L-Cystathionine => L-Homocysteine. L-Cystathionine + H2O <=> L-Homocysteine + Ammonia + Pyruvate (R01286, EC 4.4.1.13). Catalysed by cysteine-S-conjugate beta-lyase: metC (M4I31_03695), metC (M4I31_20520); cysteine-S-conjugate beta-lyase: M4I31_12265, M4I31_18520.
9) L-Homocysteine => L-Methionine. 5-Methyltetrahydrofolate + L-Homocysteine <=> Tetrahydrofolate + L-Methionine (R00946, EC 2.1.1.13). Catalysed by 5-methyltetrahydrofolate--homocysteine methyltransferase: metH (M4I31_22275). Alternatively: 5-Methyltetrahydropteroyltri-L-glutamate + L-Homocysteine <=> Tetrahydropteroyltri-L-glutamate + L-Methionine (R04405, EC 2.1.1.14). Catalysed by 5-methyltetrahydropteroyltriglutamate--homocysteine methyltransferase: metE (M4I31_23455).

[Histidine biosynthesis, PRPP => histidine (module M00026, complete in this genome)]
1) 5-Phospho-alpha-D-ribose 1-diphosphate => 1-(5-Phospho-D-ribosyl)-ATP. 1-(5-Phospho-D-ribosyl)-ATP + Diphosphate <=> ATP + 5-Phospho-alpha-D-ribose 1-diphosphate (R01071, EC 2.4.2.17). Catalysed by ATP phosphoribosyltransferase: hisG (M4I31_08985).
2) 1-(5-Phospho-D-ribosyl)-ATP => Phosphoribosyl-AMP. 1-(5-Phospho-D-ribosyl)-ATP + H2O <=> Phosphoribosyl-AMP + Diphosphate (R04035, EC 3.6.1.31). Catalysed by phosphoribosyl-AMP cyclohydrolase / phosphoribosyl-ATP pyrophosphohydrolase: hisIE (M4I31_08950).
3) Phosphoribosyl-AMP => 5-(5-Phospho-D-ribosylaminoformimino)-1-(5-phosphoribosyl)-imidazole-4-carboxamide. Phosphoribosyl-AMP + H2O <=> 5-(5-Phospho-D-ribosylaminoformimino)-1-(5-phosphoribosyl)-imidazole-4-carboxamide (R04037, EC 3.5.4.19). Catalysed by phosphoribosyl-AMP cyclohydrolase / phosphoribosyl-ATP pyrophosphohydrolase: hisIE.
4) 5-(5-Phospho-D-ribosylaminoformimino)-1-(5-phosphoribosyl)-imidazole-4-carboxamide <=> N-(5'-Phospho-D-1'-ribulosylformimino)-5-amino-1-(5''-phospho-D-ribosyl)-4-imidazolecarboxamide (R04640, EC 5.3.1.16). Catalysed by phosphoribosylformimino-5-aminoimidazole carboxamide ribotide isomerase: hisA (M4I31_08960).
5) N-(5'-Phospho-D-1'-ribulosylformimino)-5-amino-1-(5''-phospho-D-ribosyl)-4-imidazolecarboxamide => D-erythro-1-(Imidazol-4-yl)glycerol 3-phosphate. N-(5'-Phospho-D-1'-ribulosylformimino)-5-amino-1-(5''-phospho-D-ribosyl)-4-imidazolecarboxamide + L-Glutamine <=> D-erythro-1-(Imidazol-4-yl)glycerol 3-phosphate + 1-(5'-Phosphoribosyl)-5-amino-4-imidazolecarboxamide + L-Glutamate (R04558, EC 4.3.2.10). Catalysed by imidazole glycerol-phosphate synthase subunit HisF: hisF (M4I31_08955); imidazole glycerol-phosphate synthase subunit HisH: hisH (M4I31_08965).
6) D-erythro-1-(Imidazol-4-yl)glycerol 3-phosphate => 3-(Imidazol-4-yl)-2-oxopropyl phosphate. D-erythro-1-(Imidazol-4-yl)glycerol 3-phosphate <=> 3-(Imidazol-4-yl)-2-oxopropyl phosphate + H2O (R03457, EC 4.2.1.19). Catalysed by imidazoleglycerol-phosphate dehydratase / histidinol-phosphatase: hisB (M4I31_08970).
7) 3-(Imidazol-4-yl)-2-oxopropyl phosphate => L-Histidinol phosphate. L-Histidinol phosphate + 2-Oxoglutarate <=> 3-(Imidazol-4-yl)-2-oxopropyl phosphate + L-Glutamate (R03243, EC 2.6.1.9). Catalysed by histidinol-phosphate aminotransferase: hisC (M4I31_08975).
8) L-Histidinol phosphate => L-Histidinol. L-Histidinol phosphate + H2O <=> L-Histidinol + Orthophosphate (R03013, EC 3.1.3.15). Catalysed by imidazoleglycerol-phosphate dehydratase / histidinol-phosphatase: hisB.
9) L-Histidinol => L-Histidinal. L-Histidinol + NAD+ <=> L-Histidinal + NADH + H+ (R03012, EC 1.1.1.23). Catalysed by histidinol dehydrogenase: hisD (M4I31_08980).
10) L-Histidinal => L-Histidine. L-Histidinal + H2O + NAD+ <=> L-Histidine + NADH + H+ (R01163, EC 1.1.1.23). Catalysed by histidinol dehydrogenase: hisD.

[Shikimate pathway, phosphoenolpyruvate + erythrose-4P => chorismate (module M00022, complete in this genome)]
1) Phosphoenolpyruvate + D-Erythrose 4-phosphate => 2-Dehydro-3-deoxy-D-arabino-heptonate 7-phosphate. Phosphoenolpyruvate + D-Erythrose 4-phosphate + H2O <=> 2-Dehydro-3-deoxy-D-arabino-heptonate 7-phosphate + Orthophosphate (R01826, EC 2.5.1.54). Catalysed by 3-deoxy-7-phosphoheptulonate synthase: aroF (M4I31_06115), aroH (M4I31_13130), aroG (M4I31_15845).
2) 2-Dehydro-3-deoxy-D-arabino-heptonate 7-phosphate => 3-Dehydroquinate. 2-Dehydro-3-deoxy-D-arabino-heptonate 7-phosphate <=> 3-Dehydroquinate + Orthophosphate (R03083, EC 4.2.3.4). Catalysed by 3-dehydroquinate synthase: aroB (M4I31_01725).
3) 3-Dehydroquinate => 3-Dehydroshikimate. 3-Dehydroquinate <=> 3-Dehydroshikimate + H2O (R03084, EC 4.2.1.10). Catalysed by 3-dehydroquinate dehydratase I: aroD (M4I31_13075).
4) 3-Dehydroshikimate => Shikimate. Shikimate + NADP+ <=> 3-Dehydroshikimate + NADPH + H+ (R02413, EC 1.1.1.25). Catalysed by shikimate dehydrogenase: aroE (M4I31_02270), M4I31_22205.
5) Shikimate => Shikimate 3-phosphate. ATP + Shikimate <=> ADP + Shikimate 3-phosphate (R02412, EC 2.7.1.71). Catalysed by shikimate kinase: aroK (M4I31_01720), aroL (M4I31_18015).
6) Shikimate 3-phosphate => 5-O-(1-Carboxyvinyl)-3-phosphoshikimate. Phosphoenolpyruvate + Shikimate 3-phosphate <=> Orthophosphate + 5-O-(1-Carboxyvinyl)-3-phosphoshikimate (R03460, EC 2.5.1.19). Catalysed by 3-phosphoshikimate 1-carboxyvinyltransferase: aroA (M4I31_15125).
7) 5-O-(1-Carboxyvinyl)-3-phosphoshikimate => Chorismate. 5-O-(1-Carboxyvinyl)-3-phosphoshikimate <=> Chorismate + Orthophosphate (R01714, EC 4.2.3.5). Catalysed by chorismate synthase: aroC (M4I31_07380).

[Tryptophan biosynthesis, chorismate => tryptophan (module M00023, complete in this genome)]
1) Chorismate => Anthranilate. Chorismate + Ammonia <=> Anthranilate + Pyruvate + H2O (R00985, EC 4.1.3.27). Catalysed by anthranilate synthase component I: M4I31_10680; anthranilate synthase/phosphoribosyltransferase: trpD (M4I31_10675). Alternatively: Chorismate + L-Glutamine <=> Anthranilate + Pyruvate + L-Glutamate (R00986, EC 4.1.3.27). Catalysed by anthranilate synthase component I: M4I31_10680; anthranilate synthase/phosphoribosyltransferase: trpD.
2) Anthranilate => N-(5-Phospho-D-ribosyl)anthranilate. N-(5-Phospho-D-ribosyl)anthranilate + Diphosphate <=> Anthranilate + 5-Phospho-alpha-D-ribose 1-diphosphate (R01073, EC 2.4.2.18). Catalysed by anthranilate synthase/phosphoribosyltransferase: trpD.
3) N-(5-Phospho-D-ribosyl)anthranilate <=> 1-(2-Carboxyphenylamino)-1-deoxy-D-ribulose 5-phosphate (R03509, EC 5.3.1.24). Catalysed by indole-3-glycerol phosphate synthase / phosphoribosylanthranilate isomerase: trpCF (M4I31_10670).
4) 1-(2-Carboxyphenylamino)-1-deoxy-D-ribulose 5-phosphate => Indoleglycerol phosphate. 1-(2-Carboxyphenylamino)-1-deoxy-D-ribulose 5-phosphate <=> Indoleglycerol phosphate + CO2 + H2O (R03508, EC 4.1.1.48). Catalysed by indole-3-glycerol phosphate synthase / phosphoribosylanthranilate isomerase: trpCF.
5) Indoleglycerol phosphate => L-Tryptophan. L-Serine + Indoleglycerol phosphate <=> L-Tryptophan + D-Glyceraldehyde 3-phosphate + H2O (R02722, EC 4.2.1.20). Catalysed by tryptophan synthase alpha chain: trpA (M4I31_10660); tryptophan synthase beta chain: trpB (M4I31_10665).

[Glycolysis, core module involving three-carbon compounds (module M00002, complete in this genome)]
1) Glycerone phosphate <=> D-Glyceraldehyde 3-phosphate. D-Glyceraldehyde 3-phosphate <=> Glycerone phosphate (R01015, EC 5.3.1.1). Catalysed by triosephosphate isomerase (TIM): tpiA (M4I31_22755).
2) D-Glyceraldehyde 3-phosphate <=> 3-Phospho-D-glyceroyl phosphate. D-Glyceraldehyde 3-phosphate + Orthophosphate + NAD+ <=> 3-Phospho-D-glyceroyl phosphate + NADH + H+ (R01061, EC 1.2.1.12). Catalysed by glyceraldehyde 3-phosphate dehydrogenase (phosphorylating): gap (M4I31_11205), gapA (M4I31_13530).
3) 3-Phospho-D-glyceroyl phosphate <=> 3-Phospho-D-glycerate. ATP + 3-Phospho-D-glycerate <=> ADP + 3-Phospho-D-glyceroyl phosphate (R01512, EC 2.7.2.3). Catalysed by phosphoglycerate kinase: pgk (M4I31_04015).
4) 3-Phospho-D-glycerate <=> 2-Phospho-D-glycerate. 2-Phospho-D-glycerate <=> 3-Phospho-D-glycerate (R01518, EC 5.4.2.11, 5.4.2.12). Catalysed by 2,3-bisphosphoglycerate-dependent phosphoglycerate mutase: gpmA (M4I31_15840); 2,3-bisphosphoglycerate-independent phosphoglycerate mutase: gpmM (M4I31_00655); 2,3-bisphosphoglycerate-dependent phosphoglycerate mutase: gpmB (M4I31_20210).
5) 2-Phospho-D-glycerate <=> Phosphoenolpyruvate. 2-Phospho-D-glycerate <=> Phosphoenolpyruvate + H2O (R00658, EC 4.2.1.11). Catalysed by enolase 1/2/3: eno (M4I31_04795).
6) Phosphoenolpyruvate => Pyruvate. ATP + Pyruvate <=> ADP + Phosphoenolpyruvate (R00200, EC 2.7.1.40). Catalysed by pyruvate kinase: pyk (M4I31_09895), pykF (M4I31_12960).

[Ornithine biosynthesis, glutamate => ornithine (module M00028, complete in this genome)]
1) L-Glutamate => N-Acetyl-L-glutamate. Acetyl-CoA + L-Glutamate <=> CoA + N-Acetyl-L-glutamate (R00259, EC 2.3.1.1). Catalysed by amino-acid N-acetyltransferase: argA (M4I31_04585).
2) N-Acetyl-L-glutamate => N-Acetyl-L-glutamate 5-phosphate. ATP + N-Acetyl-L-glutamate <=> ADP + N-Acetyl-L-glutamate 5-phosphate (R02649, EC 2.7.2.8). Catalysed by acetylglutamate kinase: argB (M4I31_22575).
3) N-Acetyl-L-glutamate 5-phosphate => N-Acetyl-L-glutamate 5-semialdehyde. N-Acetyl-L-glutamate 5-semialdehyde + Orthophosphate + NADP+ <=> N-Acetyl-L-glutamate 5-phosphate + NADPH + H+ (R03443, EC 1.2.1.38). Catalysed by N-acetyl-gamma-glutamyl-phosphate reductase: argC (M4I31_22580).
4) N-Acetyl-L-glutamate 5-semialdehyde => N-Acetylornithine. N-Acetylornithine + 2-Oxoglutarate <=> N-Acetyl-L-glutamate 5-semialdehyde + L-Glutamate (R02283, EC 2.6.1.11). Catalysed by acetylornithine/N-succinyldiaminopimelate aminotransferase: M4I31_01805.
5) N-Acetylornithine => L-Ornithine. N-Acetylornithine + H2O <=> Acetate + L-Ornithine (R00669, EC 3.5.1.16). Catalysed by acetylornithine deacetylase: argE (M4I31_22585).

[Pentose phosphate pathway, non-oxidative phase, fructose-6P => ribose-5P (module M00007, complete in this genome)]
1) D-Fructose 6-phosphate + D-Glyceraldehyde 3-phosphate <=> D-Erythrose 4-phosphate + D-Xylulose 5-phosphate (R01067, EC 2.2.1.1). Catalysed by transketolase: tkt (M4I31_04000), tkt (M4I31_06820), M4I31_16960, M4I31_16965, M4I31_18875, M4I31_18880.
2) D-Erythrose 4-phosphate + D-Fructose 6-phosphate <=> Sedoheptulose 7-phosphate + D-Glyceraldehyde 3-phosphate. Sedoheptulose 7-phosphate + D-Glyceraldehyde 3-phosphate <=> D-Erythrose 4-phosphate + D-Fructose 6-phosphate (R08575, EC 2.2.1.2). Catalysed by transaldolase: tal (M4I31_20135).
3) Sedoheptulose 7-phosphate + D-Glyceraldehyde 3-phosphate <=> D-Ribose 5-phosphate + D-Xylulose 5-phosphate (R01641, EC 2.2.1.1). Catalysed by transketolase: tkt, M4I31_16960, M4I31_16965, M4I31_18875, M4I31_18880.
4) D-Xylulose 5-phosphate <=> D-Ribulose 5-phosphate. D-Ribulose 5-phosphate <=> D-Xylulose 5-phosphate (R01529, EC 5.1.3.1). Catalysed by ribulose-phosphate 3-epimerase: rpe (M4I31_01740).
5) D-Ribulose 5-phosphate <=> D-Ribose 5-phosphate. D-Ribose 5-phosphate <=> D-Ribulose 5-phosphate (R01056, EC 5.3.1.6). Catalysed by ribose 5-phosphate isomerase A: rpiA (M4I31_04070).

[Serine biosynthesis, glycerate-3P => serine (module M00020, complete in this genome)]
1) 3-Phospho-D-glycerate <=> 3-Phosphonooxypyruvate. 3-Phospho-D-glycerate + NAD+ <=> 3-Phosphonooxypyruvate + NADH + H+ (R01513, EC 1.1.1.95). Catalysed by D-3-phosphoglycerate dehydrogenase / 2-oxoglutarate reductase: serA (M4I31_04075).
2) 3-Phosphonooxypyruvate <=> O-Phospho-L-serine. O-Phospho-L-serine + 2-Oxoglutarate <=> 3-Phosphonooxypyruvate + L-Glutamate (R04173, EC 2.6.1.52). Catalysed by phosphoserine aminotransferase: serC (M4I31_15130).
3) O-Phospho-L-serine => L-Serine. O-Phospho-L-serine + H2O <=> L-Serine + Orthophosphate (R00582, EC 3.1.3.3). Catalysed by phosphoserine phosphatase: serB (M4I31_20245).

[Phenylalanine biosynthesis, chorismate => phenylpyruvate => phenylalanine (module M00024, complete in this genome)]
1) Chorismate <=> Prephenate (R01715, EC 5.4.99.5). Catalysed by chorismate mutase / prephenate dehydratase: pheA (M4I31_06125); chorismate mutase / prephenate dehydrogenase: tyrA (M4I31_06120).
2) Prephenate => Phenylpyruvate. Prephenate <=> Phenylpyruvate + H2O + CO2 (R01373, EC 4.2.1.51). Catalysed by chorismate mutase / prephenate dehydratase: pheA.
3) Phenylpyruvate => L-Phenylalanine. L-Phenylalanine + 2-Oxoglutarate <=> Phenylpyruvate + L-Glutamate (R00694, EC 2.6.1.1, 2.6.1.57, 2.6.1.9). Catalysed by aspartate aminotransferase: aspC (M4I31_15030); histidinol-phosphate aminotransferase: hisC; aromatic-amino-acid transaminase: tyrB (M4I31_22000).

[Tyrosine biosynthesis, chorismate => HPP => tyrosine (module M00025, complete in this genome)]
1) Chorismate => Prephenate. Reaction R01715 (pheA, tyrA), as in step 1 of module M00024.
2) Prephenate => 3-(4-Hydroxyphenyl)pyruvate. Prephenate + NAD+ <=> 3-(4-Hydroxyphenyl)pyruvate + CO2 + NADH + H+ (R01728, EC 1.3.1.12). Catalysed by chorismate mutase / prephenate dehydrogenase: tyrA.
3) 3-(4-Hydroxyphenyl)pyruvate => L-Tyrosine. L-Tyrosine + 2-Oxoglutarate <=> 3-(4-Hydroxyphenyl)pyruvate + L-Glutamate (R00734, EC 2.6.1.1, 2.6.1.57, 2.6.1.9). Catalysed by aspartate aminotransferase: aspC; histidinol-phosphate aminotransferase: hisC; aromatic-amino-acid transaminase: tyrB.

[Citrate cycle, first carbon oxidation, oxaloacetate => 2-oxoglutarate (module M00010, complete in this genome)]
1) Oxaloacetate + Acetyl-CoA => Citrate. Citrate + CoA <=> Acetyl-CoA + H2O + Oxaloacetate (R00351, EC 2.3.3.1, 2.3.3.5). Catalysed by citrate synthase: M4I31_16065; 2-methylcitrate synthase: prpC (M4I31_18285).
2) Citrate => Isocitrate. Citrate <=> cis-Aconitate + H2O (R01325, EC 4.2.1.3). Catalysed by aconitate hydratase: acnA (M4I31_10745); aconitate hydratase 2 / 2-methylisocitrate dehydratase: acnB (M4I31_04330), acnB (M4I31_19555). Then: Isocitrate <=> cis-Aconitate + H2O (R01900, EC 4.2.1.3). Catalysed by aconitate hydratase: acnA; aconitate hydratase 2 / 2-methylisocitrate dehydratase: acnB. Alternatively: Citrate <=> Isocitrate (R01324, EC 4.2.1.3). Catalysed by aconitate hydratase: acnA; aconitate hydratase 2 / 2-methylisocitrate dehydratase: acnB.
3) Isocitrate => 2-Oxoglutarate. Isocitrate + NADP+ <=> Oxalosuccinate + NADPH + H+ (R01899, EC 1.1.1.42). Catalysed by isocitrate dehydrogenase: icd (M4I31_13785). Then: Oxalosuccinate <=> 2-Oxoglutarate + CO2 (R00268, EC 1.1.1.42). Catalysed by isocitrate dehydrogenase: icd. Alternatively: Isocitrate + NADP+ <=> 2-Oxoglutarate + CO2 + NADPH + H+ (R00267, EC 1.1.1.42). Catalysed by isocitrate dehydrogenase: icd.

[Proline biosynthesis, glutamate => proline (module M00015, complete in this genome)]
1) L-Glutamate => L-Glutamyl 5-phosphate. ATP + L-Glutamate <=> ADP + L-Glutamyl 5-phosphate (R00239, EC 2.7.2.11). Catalysed by glutamate 5-kinase: proB (M4I31_18670).
2) L-Glutamyl 5-phosphate => L-Glutamate 5-semialdehyde. L-Glutamate 5-semialdehyde + Orthophosphate + NADP+ <=> L-Glutamyl 5-phosphate + NADPH + H+ (R03313, EC 1.2.1.41). Catalysed by glutamate-5-semialdehyde dehydrogenase: proA (M4I31_18665).
3) L-Glutamate 5-semialdehyde => (S)-1-Pyrroline-5-carboxylate. L-Glutamate 5-semialdehyde <=> (S)-1-Pyrroline-5-carboxylate + H2O (R03314). Non-enzymatic.
4) (S)-1-Pyrroline-5-carboxylate => L-Proline. L-Proline + NADP+ <=> (S)-1-Pyrroline-5-carboxylate + NADPH + H+ (R01251, EC 1.5.1.2). Catalysed by pyrroline-5-carboxylate reductase: proC (M4I31_18025).

[Arginine biosynthesis, ornithine => arginine (module M00844, complete in this genome)]
1) Carbamoyl phosphate + L-Ornithine => L-Citrulline. Carbamoyl phosphate + L-Ornithine <=> Orthophosphate + L-Citrulline (R01398, EC 2.1.3.3). Catalysed by ornithine carbamoyltransferase: argF (M4I31_20835), argF (M4I31_20855).
2) L-Citrulline + L-Aspartate => N-(L-Arginino)succinate. ATP + L-Citrulline + L-Aspartate <=> AMP + Diphosphate + N-(L-Arginino)succinate (R01954, EC 6.3.4.5). Catalysed by argininosuccinate synthase: argG (M4I31_02855).
3) N-(L-Arginino)succinate => L-Arginine + Fumarate. N-(L-Arginino)succinate <=> Fumarate + L-Arginine (R01086, EC 4.3.2.1). Catalysed by argininosuccinate lyase: argH (M4I31_22570).

[Cysteine biosynthesis, serine => cysteine (module M00021, complete in this genome)]
1) L-Serine => O-Acetyl-L-serine. L-Serine + Acetyl-CoA <=> O-Acetyl-L-serine + CoA (R00586, EC 2.3.1.30). Catalysed by serine O-acetyltransferase: cysE (M4I31_00680).
2) O-Acetyl-L-serine + Hydrogen sulfide => L-Cysteine. O-Acetyl-L-serine + Hydrogen sulfide <=> L-Cysteine + Acetate (R00897, EC 2.5.1.47). Catalysed by cysteine synthase: cysK (M4I31_07040).

[Isoleucine biosynthesis, pyruvate => 2-oxobutanoate (module M00535, partly present)]
1) Pyruvate => (R)-2-Methylmalate. Reaction R07399.
2) (R)-2-Methylmalate => 2-Methylmaleate. (R)-2-Methylmalate <=> 2-Methylmaleate + H2O (R03896, EC 4.2.1.35). Catalysed by 3-isopropylmalate/(R)-2-methylmalate dehydratase large subunit: leuC (M4I31_19795); 3-isopropylmalate/(R)-2-methylmalate dehydratase small subunit: leuD (M4I31_19800).
3) 2-Methylmaleate => D-erythro-3-Methylmalate. 2-Methylmaleate + H2O <=> D-erythro-3-Methylmalate (R03898, EC 4.2.1.35). Catalysed by 3-isopropylmalate/(R)-2-methylmalate dehydratase large subunit: leuC; 3-isopropylmalate/(R)-2-methylmalate dehydratase small subunit: leuD.
4) D-erythro-3-Methylmalate => 2-Oxobutanoate. 2-Oxobutanoate + CO2 + NADH + H+ <=> D-erythro-3-Methylmalate + NAD+ (R00994, EC 1.1.1.85). Catalysed by 3-isopropylmalate dehydrogenase: leuB (M4I31_19790).

[Cysteine biosynthesis, methionine => cysteine (module M00609, partly present)]
1) L-Methionine => S-Adenosyl-L-methionine. Orthophosphate + Diphosphate + S-Adenosyl-L-methionine <=> ATP + L-Methionine + H2O (R00177, EC 2.5.1.6). Catalysed by S-adenosylmethionine synthetase: metK (M4I31_03975).
2) S-Adenosyl-L-methionine => S-Adenosyl-L-homocysteine. Reaction R10404.
3) S-Adenosyl-L-homocysteine => S-Ribosyl-L-homocysteine. S-Adenosyl-L-homocysteine + H2O <=> S-Ribosyl-L-homocysteine + Adenine (R00194, EC 3.2.2.9). Catalysed by adenosylhomocysteine nucleosidase: mtnN (M4I31_19350).
4) S-Ribosyl-L-homocysteine => L-Homocysteine. S-Ribosyl-L-homocysteine <=> (S)-4,5-Dihydroxypentane-2,3-dione + L-Homocysteine (R01291, EC 4.4.1.21). Catalysed by S-ribosylhomocysteine lyase: luxS (M4I31_05380).
5) L-Homocysteine => L-Cystathionine. Reaction R10305.
6) L-Cystathionine => L-Cysteine. Reaction R01001.

[Formaldehyde assimilation, ribulose monophosphate pathway (module M00345, partly present)]
1) D-Ribulose 5-phosphate + Formaldehyde <=> D-arabino-Hex-3-ulose 6-phosphate. Reaction R05338.
2) D-arabino-Hex-3-ulose 6-phosphate <=> D-Fructose 6-phosphate. Reaction R05339.
3) D-Fructose 6-phosphate <=> D-Fructose 1,6-bisphosphate. ATP + D-Fructose 6-phosphate <=> ADP + D-Fructose 1,6-bisphosphate (R00756, EC 2.7.1.11). Catalysed by 6-phosphofructokinase 1: pfkA (M4I31_22780); 6-phosphofructokinase 2: pfkB (M4I31_13245).
4) D-Fructose 1,6-bisphosphate <=> D-Glyceraldehyde 3-phosphate. D-Fructose 1,6-bisphosphate <=> Glycerone phosphate + D-Glyceraldehyde 3-phosphate (R01068, EC 4.1.2.13). Catalysed by fructose-bisphosphate aldolase, class II: M4I31_00440, M4I31_00445, fbaA (M4I31_04020), M4I31_21855; fructose-bisphosphate aldolase, class I: fbaB (M4I31_08485).

[Further reactions]
  N-Acetyl-L-citrulline => L-Citrulline. N-Acetyl-L-citrulline + H2O <=> Acetate + L-Citrulline (R09107, EC 3.5.1.16). Catalysed by acetylornithine deacetylase: argE.
  L-Threonine => 2-Oxobutanoate. L-Threonine <=> 2-Oxobutanoate + Ammonia (R00996, EC 4.3.1.19). Catalysed by threonine dehydratase: tdcB (M4I31_03080), ilvA (M4I31_23725).
  L-Arginine => L-Ornithine + Urea. L-Arginine + H2O <=> L-Ornithine + Urea (R00551, EC 3.5.3.1). Catalysed by arginase: M4I31_05735.
  O-Phospho-L-homoserine => L-Threonine. O-Phospho-L-homoserine + H2O <=> L-Threonine + Orthophosphate (R01466, EC 4.2.3.1). Catalysed by threonine synthase: thrC (M4I31_20150).
  Prephenate => L-Arogenate. Oxaloacetate + L-Arogenate <=> L-Aspartate + Prephenate (R01731, EC 2.6.1.57). Catalysed by aromatic-amino-acid transaminase: tyrB.
  L-Arogenate => L-Phenylalanine. L-Arogenate <=> L-Phenylalanine + H2O + CO2 (R00691, EC 4.2.1.51). Catalysed by chorismate mutase / prephenate dehydratase: pheA.
  D-Ribose 5-phosphate => 5-Phospho-alpha-D-ribose 1-diphosphate. ATP + D-Ribose 5-phosphate <=> AMP + 5-Phospho-alpha-D-ribose 1-diphosphate (R01049, EC 2.7.6.1). Catalysed by ribose-phosphate pyrophosphokinase: prs (M4I31_01845), prs (M4I31_10375).
  L-Aspartate 4-semialdehyde => L-2,4-Diaminobutanoate. L-Glutamate + L-Aspartate 4-semialdehyde <=> 2-Oxoglutarate + L-2,4-Diaminobutanoate (R06977, EC 2.6.1.76). Catalysed by diaminobutyrate-2-oxoglutarate transaminase: M4I31_10360.
  3-Methyl-2-oxobutanoic acid => alpha-Isopropylmalate. alpha-Isopropylmalate + CoA <=> Acetyl-CoA + 3-Methyl-2-oxobutanoic acid + H2O (R01213, EC 2.3.3.13). Catalysed by 2-isopropylmalate synthase: leuA (M4I31_19785).
  alpha-Isopropylmalate => (2R,3S)-3-Isopropylmalate. (2R,3S)-3-Isopropylmalate <=> alpha-Isopropylmalate (R10170, EC 4.2.1.33). Catalysed by 3-isopropylmalate/(R)-2-methylmalate dehydratase large subunit: leuC; 3-isopropylmalate/(R)-2-methylmalate dehydratase small subunit: leuD.
  (2R,3S)-3-Isopropylmalate => 4-Methyl-2-oxopentanoate. (2R,3S)-3-Isopropylmalate + NAD+ <=> 4-Methyl-2-oxopentanoate + CO2 + NADH + H+ (R10052, EC 1.1.1.85). Catalysed by 3-isopropylmalate dehydrogenase: leuB.
  L-Aspartate <=> Oxaloacetate. L-Aspartate + 2-Oxoglutarate <=> Oxaloacetate + L-Glutamate (R00355, EC 2.6.1.1). Catalysed by aspartate aminotransferase: aspC.
  L-Aspartate => L-Asparagine. ATP + L-Aspartate + Ammonia <=> AMP + Diphosphate + L-Asparagine (R00483, EC 6.3.1.1). Catalysed by aspartate--ammonia ligase: asnA (M4I31_23855).
  L-Aspartate => L-Asparagine. ATP + L-Aspartate + L-Glutamine + H2O <=> AMP + Diphosphate + L-Asparagine + L-Glutamate (R00578, EC 6.3.5.4). Catalysed by asparagine synthase (glutamine-hydrolysing): asnB (M4I31_16260).
  L-Glutamate => L-Glutamine. ATP + L-Glutamate + Ammonia <=> ADP + Orthophosphate + L-Glutamine (R00253, EC 6.3.1.2). Catalysed by glutamine synthetase: glnA (M4I31_23250).
  L-Glutamine => L-Glutamate. 2 L-Glutamate + NADP+ <=> L-Glutamine + 2-Oxoglutarate + NADPH + H+ (R00114, EC 1.4.1.13). Catalysed by glutamate synthase (NADPH) large chain: gltB (M4I31_02600); glutamate synthase (NADPH) small chain: M4I31_02595.
  L-Threonine <=> Glycine. L-Threonine <=> Glycine + Acetaldehyde (R00751, EC 4.1.2.48). Catalysed by threonine aldolase: ltaE (M4I31_08545).
  Glycine <=> L-Serine. 5,10-Methylenetetrahydrofolate + Glycine + H2O <=> Tetrahydrofolate + L-Serine (R00945, EC 2.1.2.1). Catalysed by glycine hydroxymethyltransferase: glyA (M4I31_06380).
  L-Serine => Pyruvate. L-Serine <=> Pyruvate + Ammonia (R00220, EC 4.3.1.17, 4.3.1.19). Catalysed by L-serine dehydratase: tdcG (M4I31_03105), M4I31_04710, sdaA (M4I31_10110); threonine dehydratase: tdcB, ilvA.
  2-Oxoglutarate <=> L-Glutamate. L-Alanine + 2-Oxoglutarate <=> Pyruvate + L-Glutamate (R00258, EC 2.6.1.2). Catalysed by alanine-synthesizing transaminase: alaA (M4I31_07575).
  (S)-1-Pyrroline-5-carboxylate => L-Proline. L-Proline + NAD+ <=> (S)-1-Pyrroline-5-carboxylate + NADH + H+ (R01248, EC 1.5.1.2). Catalysed by pyrroline-5-carboxylate reductase: proC.
  O-Phospho-L-serine => L-Cysteine. O-Phospho-L-serine + Hydrogen sulfide <=> L-Cysteine + Orthophosphate (R07274, EC 2.5.1.47). Catalysed by cysteine synthase: cysK.
  O-Acetyl-L-serine => S-Sulfo-L-cysteine. O-Acetyl-L-serine + Thiosulfate <=> S-Sulfo-L-cysteine + Acetate (R03132, EC 2.5.1.144). Catalysed by S-sulfo-L-cysteine synthase (O-acetyl-L-serine-dependent): cysM (M4I31_07000).
  L-Histidinol => L-Histidine. L-Histidinol + 2 NAD+ + H2O <=> L-Histidine + 2 NADH + 2 H+ (R01158, EC 1.1.1.23). Catalysed by histidinol dehydrogenase: hisD.
  L-Leucine <=> 4-Methyl-2-oxopentanoate. L-Leucine + 2-Oxoglutarate <=> 4-Methyl-2-oxopentanoate + L-Glutamate (R01090, EC 2.6.1.42). Catalysed by branched-chain amino acid aminotransferase: M4I31_23735.

[Modules complete in this genome]
  Valine/isoleucine biosynthesis, pyruvate => valine / 2-oxobutanoate => isoleucine (M00019)
  Serine biosynthesis, glycerate-3P => serine (M00020)
  Cysteine biosynthesis, serine => cysteine (M00021)
  Shikimate pathway, phosphoenolpyruvate + erythrose-4P => chorismate (M00022)
  Tryptophan biosynthesis, chorismate => tryptophan (M00023)
  Phenylalanine biosynthesis, chorismate => phenylpyruvate => phenylalanine (M00024)
  Tyrosine biosynthesis, chorismate => HPP => tyrosine (M00025)
  Histidine biosynthesis, PRPP => histidine (M00026)
  Ornithine biosynthesis, glutamate => ornithine (M00028)
  Citrate cycle, first carbon oxidation, oxaloacetate => 2-oxoglutarate (M00010)
  Glycolysis, core module involving three-carbon compounds (M00002)
  PRPP biosynthesis, ribose-5P => PRPP (M00005)
  Pentose phosphate pathway, non-oxidative phase, fructose-6P => ribose-5P (M00007)
  Proline biosynthesis, glutamate => proline (M00015)
  Lysine biosynthesis, succinyl-DAP pathway, aspartate => lysine (M00016)
  Methionine biosynthesis, aspartate => homoserine => methionine (M00017)
  Threonine biosynthesis, aspartate => homoserine => threonine (M00018)
  Isoleucine biosynthesis, threonine => 2-oxobutanoate => isoleucine (M00570)
  Leucine biosynthesis, 2-oxoisovalerate => 2-oxoisocaproate (M00432)
  Arginine biosynthesis, ornithine => arginine (M00844)
